GCA_029023865.1 (dienerlab/2026_strain_course): thiazole component of thiamine diphosphate biosynthesis II
Organism: an organism or community that the file does not name
14 reactions and 5 genes.

1. glycine:oxygen oxidoreductase (deaminating), EC 1.4.3.3, 1.4.3.19
   H2O + O2 + Glycine → Glyoxalate + NH3 + H2O2  (cytosol)

2. D-Ornithine:oxygen oxidoreductase (deaminating), EC 1.4.3.3, 1.4.3.19
   H2O + O2 + D-Ornithine → NH3 + H2O2 + 2-Oxo-5-aminovalerate  (cytosol)

3. D-Proline:oxygen oxidoreductase (deaminating), EC 1.4.3.3, 1.4.3.19
   O2 + D-Proline → H+ + H2O2 + 1-Pyrroline-2-carboxylate  (cytosol)

4. D-Arginine:oxygen oxidoreductase (deaminating), EC 1.4.3.3, 1.4.3.19
   H2O + O2 + D-Arginine → NH3 + H2O2 + 2-Oxo-5-guanidinopentanoate  (cytosol)

5. cis-4-Hydroxy-D-proline:oxygen oxidoreductase (deaminating), EC 1.4.3.3, 1.4.3.19
   O2 + cis-4-Hydroxy-D-proline → H+ + H2O2 + 1-Pyrroline-4-hydroxy-2-carboxylate  (cytosol)

6. D-alanine:oxygen oxidoreductase (deaminating), EC 1.4.3.3, 1.4.3.19
   H2O + O2 + D-Alanine → Pyruvate + NH3 + H2O2  (cytosol)

7. 1-Deoxy-D-xylulose-5-phosphate pyruvate-lyase (carboxylating), EC 2.2.1.7
   H+ + Pyruvate + Glyceraldehyde3-phosphate → CO2 + 1-deoxy-D-xylulose5-phosphate  (cytosol)
   Genes: CP118969_1_748 or CP118969_1_953

8. sarcosine:oxygen oxidoreductase (deaminating), EC 1.4.3.3, 1.4.3.19
   H2O + O2 + Sarcosine → Glyoxalate + H2O2 + Methanamine  (cytosol)

9. N-ethylglycine:oxygen oxidoreductase (deaminating), EC 1.4.3.3, 1.4.3.19
   H2O + O2 + N-Ethylglycine → Glyoxalate + H2O2 + Ethylamine  (cytosol)

10. cephalosporin C:oxygen oxidoreductase (deaminating), EC 1.4.3.3, 1.4.3.19
   H2O + O2 + Cephalosporin C → NH3 + H2O2 + 7-(5-Carboxyl-5-oxopentanyl)aminocephalosporinate  (cytosol)

11. D-Amino-acid:oxygen oxidoreductase (deaminating), EC 1.4.3.3, 1.4.3.19
   H2O + H+ + O2 + D-Amino acid → NH3 + H2O2 + 2-Oxo acid  (cytosol)

12. glycine oxidase, EC 1.4.3.3, 1.4.3.19
   O2 + Glycine → H+ + H2O2 + Iminoglycine  (cytosol)

13. RXN-9787, EC 2.8.1.7
   L-Cysteine + a [ThiI sulfur-carrier protein]-L-cysteine → L-Alanine + a ThiI persulfide  (cytosol)
   Genes: CP118969_1_1977 or CP118969_1_522 or CP118969_1_600

14. RXN-9788, EC 2.8.1.7
   2 Reducedferredoxin + a ThiI persulfide + Adenylated-ThiS-Proteins → AMP + 2 Oxidizedferredoxin + a [ThiI sulfur-carrier protein]-L-cysteine + C-terminal Gly-NH-CH(2)-C(O)SH residue  (cytosol)
   Genes: CP118969_1_1977 or CP118969_1_522 or CP118969_1_600

Genes: CP118969_1_748, CP118969_1_953, CP118969_1_1977, CP118969_1_522, CP118969_1_600